AGORA2 Lactobacillus paracasei subsp paracasei ATCC 25302: Inositol phosphate metabolism
Organism: Lactobacillus paracasei subsp paracasei ATCC 25302
3 reactions and 1 gene.
Reactions are grouped by the subsystem they have in other AGORA2 strains.

1. Myo-Inositol 1-Phosphatase (MI1PP), EC 3.1.3.25
   H2O + 1D-myo-inositol 1-phosphate(2-) → myo-inositol + phosphate  (cytoplasm)
   Genes: 525337.3.peg.148

2. Myo-Inositol 3-Phosphatase (MI3PP), EC 3.1.3.25
   H2O + 1D-myo-inositol 3-phosphate(2-) → myo-inositol + phosphate  (cytoplasm)
   Genes: 525337.3.peg.148

3. Myo-Inositol 4-Phosphatase (MI4PP), EC 3.1.3.25
   H2O + 1D-myo-inositol 4-phosphate(2-) → myo-inositol + phosphate  (cytoplasm)
   Genes: 525337.3.peg.148